AGORA2 Escherichia coli KTE170: Drug metabolism
Organism: Escherichia coli KTE170
185 reactions and 4 genes.

1. 1-hydroxy S-ibuprofen beta-glucuronidase
   1-hydroxy S-ibuprofen-glucuronide + H2O → 1-hydroxy S-ibuprofen + D-glucuronate + H+  (cytosol)
   Genes: 1182737.3.2425_56.peg

2. 1-OH-midazolam-glucuronide beta-glucuronidase
   1-OH-midazolam-glucuronide + H2O → 1-OH-midazolam + D-glucuronate  (cytosol)
   Genes: 1182737.3.2425_56.peg

3. 2-hydroxy-atorvastatin-acyl-glucuronide beta-glucuronidase
   2-hydroxy-atorvastatin-acyl-glucuronide + H2O → 2-hydroxy-atorvastatin-acid / ortho-hydroxy-atorvastatin acid + D-glucuronate + H+  (cytosol)
   Genes: 1182737.3.2425_56.peg

4. 2-hydroxy-atorvastatin-lactone-glucuronide beta-glucuronidase
   2-hydroxy-atorvastatin-lactone-glucuronide + H2O → 2-hydroxy-atorvastatin-lactone / ortho-hydroxy-atorvastatin lactone + D-glucuronate  (cytosol)
   Genes: 1182737.3.2425_56.peg

5. 2-hydroxy-S-ibuprofen beta-glucuronidase
   2-hydroxy S-ibuprofen-glucuronide + H2O → 2-hydroxy-S-ibuprofen + D-glucuronate + H+  (cytosol)
   Genes: 1182737.3.2425_56.peg

6. 2-Hydroxy Carbamazepine Glucuronide beta-glucuronidase
   2-Hydroxy Carbamazepine Glucuronide + H2O → 2-Hydroxycarbamazepine + D-glucuronate  (cytosol)
   Genes: 1182737.3.2425_56.peg

7. 2-Hydroxymetronidazole Glucuronide beta-glucuronidase
   2-Hydroxymetronidazole Glucuronide + H2O → 2-Hydroxymetronidazole + D-glucuronate  (cytosol)
   Genes: 1182737.3.2425_56.peg

8. 3-hydroxy S-ibuprofen beta-glucuronidase
   3-hydroxy S-ibuprofen-glucuronide + H2O → 3-hydroxy S-ibuprofen + D-glucuronate + H+  (cytosol)
   Genes: 1182737.3.2425_56.peg

9. 3-Hydroxy Carbamazepine Glucuronide beta-glucuronidase
   3-Hydroxy Carbamazepine Glucuronide + H2O → 3-Hydroxycarbamazepine + D-glucuronate  (cytosol)
   Genes: 1182737.3.2425_56.peg

10. 3-Hydroxydesloratadine Glucuronide beta-glucuronidase
   3-Hydroxydesloratadine Glucuronide + H2O → 3-Hydroxydesloratadine + D-glucuronate  (cytosol)
   Genes: 1182737.3.2425_56.peg

11. 3-Hydroxy N-Desethylamiodarone Glucuronide (3-Hydroxy_MDEA_Glc) (M15) beta-glucuronidase
   3-Hydroxy N-Desethylamiodarone Glucuronide (3-Hydroxy_MDEA_Glc) (M15) + H2O → 3-Hydroxy N-Desethylamiodarone (3-Hydroxy_MDEA) (M8) + D-glucuronate  (cytosol)
   Genes: 1182737.3.2425_56.peg

12. 3-Hydroxymorphinan O-Glucuronide beta-glucuronidase
   3-Hydroxymorphinan O-Glucuronide + H2O → 3-Hydroxymorphinan + D-glucuronate  (cytosol)
   Genes: 1182737.3.2425_56.peg

13. 4-Dehydroxytempol 1-O-Glucuronide beta-glucuronidase
   4-Dehydroxytempol 1-O-Glucuronide + H2O → 4-Dehydroxytempol + D-glucuronate + H+  (cytosol)
   Genes: 1182737.3.2425_56.peg

14. 4-OH-midazolam-glucuronide beta-glucuronidase
   4-OH-midazolam-glucuronide + H2O → 4-OH-midazolam + D-glucuronate  (cytosol)
   Genes: 1182737.3.2425_56.peg

15. 4-Hydroxydiclofenac Glucuronide beta-glucuronidase
   4-Hydroxydiclofenac Glucuronide + H2O → 4-Hydroxydiclofenac + D-glucuronate + H+  (cytosol)
   Genes: 1182737.3.2425_56.peg

16. 4-Hydroxybenzyl Ketoprofen Glucuronide beta-glucuronidase
   4-Hydroxybenzyl Ketoprofen Glucuronide + H2O → 4-Hydroxybenzyl Ketoprofen + D-glucuronate + H+  (cytosol)
   Genes: 1182737.3.2425_56.peg

17. 4-Hydroxy Levamisole Glucuronide beta-glucuronidase
   4-Hydroxy Levamisole Glucuronide + H2O → 4-Hydroxy Levamisole (M1) + D-glucuronate  (cytosol)
   Genes: 1182737.3.2425_56.peg

18. 4-Hydroxymethamphetamine Glucuronide beta-glucuronidase
   4-Hydroxymethamphetamine Glucuronide + H2O → 4-Hydroxymethamphetamine + D-glucuronate + H+  (cytosol)
   Genes: 1182737.3.2425_56.peg

19. 4-Hydroxypropranolol Glucuronide beta-glucuronidase
   4-Hydroxypropranolol Glucuronide + H2O → 4-Hydroxypropanolol + D-glucuronate  (cytosol)
   Genes: 1182737.3.2425_56.peg

20. 4-Hydroxy Triazolam Glucuronide beta-glucuronidase
   4-Hydroxy Triazolam Glucuronide + H2O → 4-Hydroxytriazolam + D-glucuronate  (cytosol)
   Genes: 1182737.3.2425_56.peg

21. 4-Hydroxyvoriconazole Glucuronide beta-glucuronidase
   4-Hydroxyvoriconazole Glucuronide + H2O → 4-Hydroxyvoriconazole + D-glucuronate + H+  (cytosol)
   Genes: 1182737.3.2425_56.peg

22. Dihydrouracil Dehydrogenase (NADP) (5,6-dihydro-fluorouracil)
   5,6-Dihydro-5-fluorouracil + NADP+ ⇌ 5-Fluorouracil + H+ + NADPH  (cytosol)
   Genes: 1182737.3.3110_36.peg

23. 5-hydroxy-fluvastatin-glucuronide beta-glucuronidase
   5-hydroxy-fluvastatin-glucuronide + H2O → 5-hydroxy-fluvastatin + D-glucuronate  (cytosol)
   Genes: 1182737.3.2425_56.peg

24. 5-Hydroxy-Sulfapyridine-O-Glucuronide beta-glucuronidase
   5-Hydroxy-Sulfapyridine-O-Glucuronide + H2O → 5-Hydroxy-Sulfapyridine + D-glucuronate + H+  (cytosol)
   Genes: 1182737.3.2425_56.peg

25. 6-beta-OH-gliclazide-glucuronide beta-glucuronidase
   6-beta-OH-gliclazide-glucuronide + H2O → 6-beta-OH-gliclazide + D-glucuronate  (cytosol)
   Genes: 1182737.3.2425_56.peg

26. 6-hydroxy-fluvastatin-glucuronide beta-glucuronidase
   6-hydroxy-fluvastatin-glucuronide + H2O → 6-hydroxy-fluvastatin + D-glucuronate  (cytosol)
   Genes: 1182737.3.2425_56.peg

27. 7-beta-OH-gliclazide beta-glucuronidase
   7-beta-OH-gliclazide-glucuronide + H2O → 7-beta-OH-gliclazide + D-glucuronate  (cytosol)
   Genes: 1182737.3.2425_56.peg

28. 7-hydroxy-Efavirenz Glucuronide beta-glucuronidase
   7-hydroxy-Efavirenz Glucuronide + H2O → 7-hydroxy-Efavirenz + D-glucuronate + H+  (cytosol)
   Genes: 1182737.3.2425_56.peg

29. 8 14-Dihydroxyefavirenz Glucuronide beta-glucuronidase
   8,14-Dihydroxyefavirenz Glucuronide + H2O → 8,14-Dihydroxyefavirenz + D-glucuronate + H+  (cytosol)
   Genes: 1182737.3.2425_56.peg

30. 8-hydroxy-Efavirenz Glucuronide beta-glucuronidase
   8-hydroxy-Efavirenz Glucuronide + H2O → 8-hydroxy-Efavirenz + D-glucuronate + H+  (cytosol)
   Genes: 1182737.3.2425_56.peg

31. 5-aminosalicylic acid acetylation
   5-Aminosalicylic Acid (Mesalamine) + Acetyl-CoA → N-Acetyl-5-Aminosalicylic Acid + CoA  (cytosol)
   Genes: 1182737.3.2230_48.peg

32. Acetaminophen glucuronide beta-glucuronidase
   Acetaminophen glucuronide + H2O → acetaminophen/ paracetamol + D-glucuronate  (cytosol)
   Genes: 1182737.3.2425_56.peg

33. Acetaminophen Glucuronide beta-glucuronidase
   Acetaminophen Glucuronide + H2O → acetaminophen/ paracetamol + D-glucuronate  (cytosol)
   Genes: 1182737.3.2425_56.peg

34. Acetyl 4-Aminobenzoylglycine Glucuronide beta-glucuronidase
   Acetyl 4-Aminobenzoylglycine Glucuronide + H2O → Acetyl 4-Aminobenzoylglycine + D-glucuronate  (cytosol)
   Genes: 1182737.3.2425_56.peg

35. Glycerone Phosphate Phosphohydrolase (Fostamatinib), periplasmatic
   O2 [periplasm] + R788 (Fostamatinib) [periplasm] → CO2 [periplasm] + H+ [cytosol] + phosphate [cytosol] + R406 [periplasm]

36. 4-Hydroxyalprazolam Glucuronide beta-glucuronidase
   4-Hydroxyalprazolam Glucuronide + H2O → 4-Hydroxyalprazolam + D-glucuronate  (cytosol)
   Genes: 1182737.3.2425_56.peg

37. Alpha-Hydroxyalprazolam Glucuronide beta-glucuronidase
   Alpha-Hydroxyalprazolam Glucuronide + H2O → Alpha-Hydroxyalprazolam + D-glucuronate  (cytosol)
   Genes: 1182737.3.2425_56.peg

38. Desmethylalfentanil Glucuronide (AM14 Glucuronide) beta-glucuronidase
   Desmethylalfentanil Glucuronide (AM14 Glucuronide) + H2O → Desmethylalfentanil (AM14) + D-glucuronate + H+  (cytosol)
   Genes: 1182737.3.2425_56.peg

39. AM1c-glucuronide (cyclosporine) beta-glucuronidase
   AM1c-glucuronide (cyclosporine) + H2O → AM1c (cyclosporine) + D-glucuronate  (cytosol)
   Genes: 1182737.3.2425_56.peg

40. N-(4-Hydroxyphenyl)Propanamide Glucuronide (AM5 Glucuronide) beta-glucuronidase
   N-(4-Hydroxyphenyl)Propanamide Glucuronide (AM5 Glucuronide) + H2O → N-(4-Hydroxyphenyl)Propanamide (AM5) + D-glucuronate + H+  (cytosol)
   Genes: 1182737.3.2425_56.peg

41. Desmethylnoralfentanil Glucuronide (AM6 Glucuronide) beta-glucuronidase
   Desmethylnoralfentanil Glucuronide (AM6 Glucuronide) + H2O → Desmethylnoralfentanil (AM6) + D-glucuronate + H+  (cytosol)
   Genes: 1182737.3.2425_56.peg

42. Carboxylamiodarone Glucuronide (M19) beta-glucuronidase
   Carboxylamiodarone Glucuronide (M19) + H2O → Carboxylamiodarone (M12) + D-glucuronate + H+  (cytosol)
   Genes: 1182737.3.2425_56.peg

43. Amiodarone Glucuronide (M16) beta-glucuronidase
   Amiodarone Glucuronide (M16) + H2O → Amiodarone + D-glucuronate + H+  (cytosol)
   Genes: 1182737.3.2425_56.peg

44. Amantadine M6 Glucuronide beta-glucuronidase
   Amantadine M6 Glucuronide + H2O → Oxidation Product Of M3 M6 + D-glucuronate  (cytosol)
   Genes: 1182737.3.2425_56.peg

45. 4-Aminobenzoylglycine Glucuronide beta-glucuronidase
   4-Aminobenzoylglycine Glucuronide + H2O → 4-Aminobenzoylglycine + D-glucuronate  (cytosol)
   Genes: 1182737.3.2425_56.peg

46. atorvastatin-acyl-glucuronide / G2 beta-glucuronidase
   atorvastatin-acyl-glucuronide / G2 → atorvastatin-lactone + D-glucuronate  (cytosol)
   Genes: 1182737.3.2425_56.peg

47. atorvastatin-ether-glucuronide -G1 beta-glucuronidase
   atorvastatin-ether-glucuronide -G1 + 2 H2O → atorvastatin-acid + 2 D-glucuronate  (cytosol)
   Genes: 1182737.3.2425_56.peg

48. atorvastatin-lactone-ether-glucuronide / G3 beta-glucuronidase
   atorvastatin-lactone-ether-glucuronide / G3 + H2O → atorvastatin-lactone + D-glucuronate  (cytosol)
   Genes: 1182737.3.2425_56.peg

49. Bis-(P-Hydroxy-Phenyl)-Pyridyl-2-Methane Glucuronide beta-glucuronidase
   Bis-(P-Hydroxy-Phenyl)-Pyridyl-2-Methane Glucuronide + H2O → (Bis-(P-Hydroxyphenyl)-Pyridyl-2-Methane + D-glucuronate + H+  (cytosol)
   Genes: 1182737.3.2425_56.peg

50. BILR M10 beta-glucuronidase
   BILR M10 + H2O → BILR 355 + D-glucuronate + H+  (cytosol)
   Genes: 1182737.3.2425_56.peg

51. BILR M12 beta-glucuronidase
   BILR M12 + H2O → BILR M7 + D-glucuronate + H+  (cytosol)
   Genes: 1182737.3.2425_56.peg

52. BILR M15 beta-glucuronidase
   BILR M15 + H2O → BILR M14 + D-glucuronate + H+  (cytosol)
   Genes: 1182737.3.2425_56.peg

53. BILR M16 beta-glucuronidase
   BILR M16 + H2O → BILR 355 + D-glucuronate + H+  (cytosol)
   Genes: 1182737.3.2425_56.peg

54. Bosentan Glucuronide beta-glucuronidase
   Bosentan Glucuronide + H2O → Bosentan + D-glucuronate + H+  (cytosol)
   Genes: 1182737.3.2425_56.peg

55. Benzoic Acid Glucuronide beta-glucuronidase
   Benzoic Acid Glucuronide + H2O → benzoate + D-glucuronate + H+  (cytosol)
   Genes: 1182737.3.2425_56.peg

56. Chloramphenicol Microbiota nitroreduction, periplasmatic
   Chloramphenicol [periplasm] + H+ [cytosol] + NADPH [cytosol] ⇌ H2O [cytosol] + NADP+ [cytosol] + Nitrosochloramphenicol [periplasm]

57. S-carboxy ibuprofen beta-glucuronidase
   S-carboxy ibuprofen glucuronide + H2O → S-carboxy ibuprofen + D-glucuronate + H+  (cytosol)
   Genes: 1182737.3.2425_56.peg

58. Carbamazepine Glucuronide beta-glucuronidase
   Carbamazepine Glucuronide + H2O → Carbamazepine + D-glucuronate  (cytosol)
   Genes: 1182737.3.2425_56.peg

59. Cytochrome Cbb3 oxidase (Ubiquinol), periplasmatic
   4 H+ [cytosol] + 0.5 O2 [cytosol] + Ubiquinol-8 [cytosol] → H2O [cytosol] + 4 H+ [periplasm] + Ubiquinone-8 [cytosol]

60. CD6168 Glucuronide beta-glucuronidase
   CD6168 Glucuronide + H2O → CD6168 + D-glucuronate + 2 H+  (cytosol)
   Genes: 1182737.3.2425_56.peg

61. Chloramphenicol 3-Glucuronide beta-glucuronidase
   Chloramphenicol 3-Glucuronide + H2O → Chloramphenicol + D-glucuronate  (cytosol)
   Genes: 1182737.3.2425_56.peg

62. Carboxycelecoxib Glucuronide beta-glucuronidase
   Carboxycelecoxib Glucuronide + H2O → Carboxycelecoxib + D-glucuronate + H+  (cytosol)
   Genes: 1182737.3.2425_56.peg

63. Celecoxib Glucuronide beta-glucuronidase
   Celecoxib Glucuronide + H2O → Celecoxib + D-glucuronate  (cytosol)
   Genes: 1182737.3.2425_56.peg

64. Clopidogrel Acyl-Beta-D-Glucuronide beta-glucuronidase
   Clopidogrel Acyl-Beta-D-Glucuronide + H2O → Clopidogrel Carboxylic Acid + D-glucuronate  (cytosol)
   Genes: 1182737.3.2425_56.peg

65. cerivastatin-M1-glucuronide beta-glucuronidase
   cerivastatin-M1-glucuronide + H2O → cerivastatin-M1 + D-glucuronate  (cytosol)
   Genes: 1182737.3.2425_56.peg

66. cerivastatin-M23-glucuronide beta-glucuronidase
   cerivastatin-M23-glucuronide + H2O → cerivastatin-M23 + D-glucuronate  (cytosol)
   Genes: 1182737.3.2425_56.peg

67. Clonazepam Microbiota nitroreduction, periplasmatic
   Clonazepam [periplasm] + 3 H+ [cytosol] + 3 NADPH [cytosol] ⇌ 7-Aminoclonazepam [periplasm] + 2 H2O [cytosol] + 3 NADP+ [cytosol]

68. Deaminated Amiodarone Glucuronide (M14) beta-glucuronidase
   Deaminated Amiodarone Glucuronide (M14) + H2O → Deaminated Amiodarone (M5) + D-glucuronate  (cytosol)
   Genes: 1182737.3.2425_56.peg

69. Diclofenac Acyl Glucuronide beta-glucuronidase
   Diclofenac Acyl Glucuronide + H2O → Diclofenac + D-glucuronate + H+  (cytosol)
   Genes: 1182737.3.2425_56.peg

70. Di-N-Desethylamiodarone Glucuronide Conjugate (DDEA_Glc) beta-glucuronidase
   Di-N-Desethylamiodarone Glucuronide Conjugate (DDEA_Glc) + H2O → Di-N-Desethylamiodarone (DDEA) + D-glucuronate  (cytosol)
   Genes: 1182737.3.2425_56.peg

71. Desmethylastemozole Glucuronide beta-glucuronidase
   Desmethylastemozole Glucuronide + H2O → Desmethylastemizole + D-glucuronate  (cytosol)
   Genes: 1182737.3.2425_56.peg

72. Digoxin 16-Glucuronide beta-glucuronidase
   Digoxin 16-Glucuronide + H2O → Digoxin + D-glucuronate + H+  (cytosol)
   Genes: 1182737.3.2425_56.peg

73. Deleobuvir Glucuronide beta-glucuronidase
   Deleobuvir Glucuronide + H2O → Deleobuvir + D-glucuronate + 2 H+  (cytosol)
   Genes: 1182737.3.2425_56.peg

74. Donepezil Metabolite M11 beta-glucuronidase
   Donepezil Metabolite M11 + H2O → 6-O-Desmethyldonepezil + D-glucuronate  (cytosol)
   Genes: 1182737.3.2425_56.peg

75. Donepezil Metabolite M12 beta-glucuronidase
   Donepezil Metabolite M12 + H2O → 5-O-Desmethyl Donepezil + D-glucuronate  (cytosol)
   Genes: 1182737.3.2425_56.peg

76. Donepezil Metabolite M13 beta-glucuronidase
   Donepezil Metabolite M13 + H2O → Donepezil Metabolite M9 + D-glucuronate  (cytosol)
   Genes: 1182737.3.2425_56.peg

77. Donepezil Metabolite M14 beta-glucuronidase
   Donepezil Metabolite M14 + H2O → Donepezil Metabolite M9 + D-glucuronate  (cytosol)
   Genes: 1182737.3.2425_56.peg

78. Etravarine Dihydroxylated Glucuronide beta-glucuronidase
   Etravarine Dihydroxylated Glucuronide + H2O → Etravarine Dihydroxylated (M4, M5, M6) + D-glucuronate + H+  (cytosol)
   Genes: 1182737.3.2425_56.peg

79. Dihydroxyvoriconazole Glucuronide beta-glucuronidase
   Dihydroxyvoriconazole Glucuronide + H2O → Dihydroxyvoriconazole + D-glucuronate + H+  (cytosol)
   Genes: 1182737.3.2425_56.peg

80. Dextrorphan O-Glucuronide beta-glucuronidase
   Dextrorphan O-Glucuronide + H2O → Dextrorphan + D-glucuronate + H+  (cytosol)
   Genes: 1182737.3.2425_56.peg

81. Efavirenz Glucuronide beta-glucuronidase
   Efavirenz Glucuronide + H2O → Efavirenz + D-glucuronate + H+  (cytosol)
   Genes: 1182737.3.2425_56.peg

82. Eltrombopag Glucuronide (M2) beta-glucuronidase
   Eltrombopag Glucuronide (M2) + H2O → Eltrombopag + D-glucuronate + H+  (cytosol)
   Genes: 1182737.3.2425_56.peg

83. Eltrombopag M4 (Glucuronide Conjugate) beta-glucuronidase
   Eltrombopag M4 (Glucuronide Conjugate) + H2O → D-glucuronate + H+ + Sb_Y (Intermediate Of M4)  (cytosol)
   Genes: 1182737.3.2425_56.peg

84. Estradiol-17-glucuronide beta-glucuronidase
   17beta-estradiol 3-glucosiduronic acid + H2O → Estradiol c + D-glucuronate + H+  (cytosol)
   Genes: 1182737.3.2425_56.peg

85. Estriol-16-glucuronide beta-glucuronidase
   16-Glucuronide-estriol + H2O → Estriol c + D-glucuronate + H+  (cytosol)
   Genes: 1182737.3.2425_56.peg

86. Estrone-3-glucuronide beta-glucuronidase
   estrone 3-glucosiduronic acid + H2O → Estrone cytosol + D-glucuronate + H+  (cytosol)
   Genes: 1182737.3.2425_56.peg

87. Ezetimibe Glucuronide beta-glucuronidase
   Ezetimibe Glucuronide + H2O → Ezetimibe + D-glucuronate  (cytosol)
   Genes: 1182737.3.2425_56.peg

88. Cytosine Deaminase (5-Fluorocytosine)
   5-Fluorocytosine + H2O + H+ → 5-Fluorouracil + Ammonium  (cytosol)
   Genes: 1182737.3.984.peg

89. Cytosine Deaminase (5-Fluorocytosine), periplasmatic
   5-Fluorocytosine + H2O + H+ → 5-Fluorouracil + Ammonium  (periplasm)

90. fluvstatin-glucuronide beta-glucuronidase
   fluvstatin-glucuronide + H2O → fluvastatin + D-glucuronate  (cytosol)
   Genes: 1182737.3.2425_56.peg

91. des-isopropyl-dihydro-fluvastatin-tetranor-glucuronide beta-glucuronidase
   des-isopropyl-dihydro-fluvastatin-tetranor-glucuronide + H2O → des-isopropyl-dihydro-fluvastatin-tetranor + D-glucuronate  (cytosol)
   Genes: 1182737.3.2425_56.peg

92. Galantamine Glucuronide beta-glucuronidase
   Galantamine Glucuronide + H2O → D-glucuronate + Galantamine  (cytosol)
   Genes: 1182737.3.2425_56.peg

93. Gemfibrozil 1-O-Beta-Glucuronide beta-glucuronidase
   Gemfibrozil 1-O-Beta-Glucuronide + H2O → D-glucuronate + Gemfibrozil + H+  (cytosol)
   Genes: 1182737.3.2425_56.peg

94. M3 Glucuronide beta-glucuronidase
   M3 Glucuronide + H2O → D-glucuronate + Gemfibrozil M3 (Benzoic Acid Metabolite) + H+  (cytosol)
   Genes: 1182737.3.2425_56.peg

95. M2 Glucuronide beta-glucuronidase
   M2 Glucuronide + H2O → D-glucuronate + Gemfibrozil M2 (Benzyl Alcohol Metabolite) + H+  (cytosol)
   Genes: 1182737.3.2425_56.peg

96. M1 Glucuronide beta-glucuronidase
   M1 Glucuronide + H2O → D-glucuronate + Gemfibrozil M1 (4-Ring Hydroxylated Metabolite) + H+  (cytosol)
   Genes: 1182737.3.2425_56.peg

97. glucuronide-thiomethyl-acetaminophen conjugate beta-glucuronidase
   glucuronide-thiomethyl-acetaminophen conjugate + H2O → D-glucuronate + thiomethyl-conjugate-acetaminophen  (cytosol)
   Genes: 1182737.3.2425_56.peg

98. H+/K+ Gastric/Non-Gastric P-ATPase And ABC ATPase, periplasmatic, EC 3.6.3.10, 3.6.3.12
   ATP [cytosol] + H2O [cytosol] + potassium [periplasm] → ADP [cytosol] + H+ [periplasm] + potassium [cytosol] + phosphate [cytosol]

99. Hesperetin 3 7-Diglucuronide beta-glucuronidase
   H2O + Hesperetin 3,7-Diglucuronide → D-glucuronate + Hesperetin 7-O-Glucuronide (Aglycone Of Hesperidin)  (cytosol)
   Genes: 1182737.3.2425_56.peg

100. Hesperetin 7-O-Glucuronide (Aglycone Of Hesperidin) beta-glucuronidase
   H2O + Hesperetin 7-O-Glucuronide (Aglycone Of Hesperidin) → D-glucuronate + Hesperetin  (cytosol)
   Genes: 1182737.3.2425_56.peg

101. Hesperetin 3 7-Diglucuronide beta-glucuronidase
   H2O + Hesperetin 3,7-Diglucuronide → D-glucuronate + Hesperetin 3-O-Glucuronide (Aglycone Of Hesperidin)  (cytosol)
   Genes: 1182737.3.2425_56.peg

102. Hesperetin 3-O-Glucuronide (Aglycone Of Hesperidin) beta-glucuronidase
   H2O + Hesperetin 3-O-Glucuronide (Aglycone Of Hesperidin) → D-glucuronate + Hesperetin  (cytosol)
   Genes: 1182737.3.2425_56.peg

103. Hesperetin 3-O-Glucuronide 7-Sulfate beta-glucuronidase
   H2O + Hesperetin 3-O-Glucuronide 7-Sulfate → D-glucuronate + H+ + Hesperetin 7-O-Sulfate  (cytosol)
   Genes: 1182737.3.2425_56.peg

104. Hesperetin 7-O-Glucuronide 3-Sulfate beta-glucuronidase
   H2O + Hesperetin 7-O-Glucuronide 3-Sulfate → D-glucuronate + H+ + Hesperetin 3-O-Sulfate  (cytosol)
   Genes: 1182737.3.2425_56.peg

105. ibuprofen acyl glucuronide beta-glucuronidase
   H2O + ibuprofen acyl glucuronide → D-glucuronate + H+ + ibuprofen-S  (cytosol)
   Genes: 1182737.3.2425_56.peg

106. Indomethacin Glucuronide beta-glucuronidase
   H2O + Indomethacin Glucuronide → D-glucuronate + H+ + Indomethacin  (cytosol)
   Genes: 1182737.3.2425_56.peg

107. Indanyl Glucuronide M1 beta-glucuronidase
   H2O + Indanyl Glucuronide M1 → D-glucuronate + H+ + Indinavir  (cytosol)
   Genes: 1182737.3.2425_56.peg

108. 5-aminosalicylic acid acetylation
   Acetyl-CoA + Isoniazid ⇌ N-Acetylisoniazid + CoA  (cytosol)
   Genes: 1182737.3.2230_48.peg

109. Isosorbide 5-Mononitrate 2-Beta-D-Glucuronide beta-glucuronidase
   H2O + Isosorbide 5-Mononitrate 2-Beta-D-Glucuronide → D-glucuronate + Isosorbide 5-Mononitrate  (cytosol)
   Genes: 1182737.3.2425_56.peg

110. Ketoprofen Glucuronide beta-glucuronidase
   H2O + Ketoprofen Glucuronide → D-glucuronate + H+ + Ketoprofen (2-(3-Benzoylphenyl)Propionic Acid)  (cytosol)
   Genes: 1182737.3.2425_56.peg

111. Losartan-N1-glucuronide beta-glucuronidase
   H2O + Losartan-N1-glucuronide → D-glucuronate + H+ + Losartan  (cytosol)
   Genes: 1182737.3.2425_56.peg

112. Losartan-M4 (glucuronide derivative) beta-glucuronidase
   H2O + Losartan-M4 (glucuronide derivative) → D-glucuronate + H+ + Losartan-E3174/ losartan-M6  (cytosol)
   Genes: 1182737.3.2425_56.peg

113. Losartan-N2-glucuronide / Losartan-M7 beta-glucuronidase
   H2O + Losartan-N2-glucuronide / Losartan-M7 → D-glucuronate + H+ + Losartan  (cytosol)
   Genes: 1182737.3.2425_56.peg

114. Midazolam-glucuronide beta-glucuronidase
   H2O + Midazolam-Glucuronide → D-glucuronate + H+ + Midazolam  (cytosol)
   Genes: 1182737.3.2425_56.peg

115. Midazolam Glucuronide beta-glucuronidase
   H2O + Midazolam Glucuronide → D-glucuronate + Midazolam  (cytosol)
   Genes: 1182737.3.2425_56.peg

116. Misonidazole Glucuronide beta-glucuronidase
   H2O + Misonidazole Glucuronide → D-glucuronate + Misonidazole  (cytosol)
   Genes: 1182737.3.2425_56.peg

117. Morphine 3-Glucuronide beta-glucuronidase
   H2O + Morphine 3-Glucuronide → D-glucuronate + H+ + Morphine  (cytosol)
   Genes: 1182737.3.2425_56.peg

118. Morphine 6-Glucuronide beta-glucuronidase
   H2O + Morphine 6-Glucuronide → D-glucuronate + H+ + Morphine  (cytosol)
   Genes: 1182737.3.2425_56.peg

119. Metronidazole Beta-D-Glucuronide beta-glucuronidase
   H2O + Metronidazole Beta-D-Glucuronide → D-glucuronate + Metronidazole  (cytosol)
   Genes: 1182737.3.2425_56.peg

120. Nisoldipine (M5) Glucuronide beta-glucuronidase
   H2O + Nisoldipine (M5) Glucuronide → D-glucuronate + H+ + Nisoldipine (M5)  (cytosol)
   Genes: 1182737.3.2425_56.peg

121. Norverapamil Glucuronide beta-glucuronidase
   H2O + H+ + Norverapamil Glucuronide → D-glucuronate + Norverapamil  (cytosol)
   Genes: 1182737.3.2425_56.peg

122. beta-glucuronidase reaction product export Norverapamil, periplasmatic
   Norverapamil [cytosol] → Norverapamil [periplasm]

123. Nitrazepam Microbiota nitroreduction, periplasmatic
   3 H+ [periplasm] + 3 NADPH [cytosol] + Nitrazepam, Benzalin, Neozepam [periplasm] ⇌ 7-Amino Nitrozepam [periplasm] + 2 H2O [periplasm] + 3 NADP+ [cytosol]

124. N-Hydroxylated Phenacetin Glucuronide beta-glucuronidase
   N-Hydroxylated Phenacetin Glucuronide + H2O → N-Hydroxylated Phenacetin + D-glucuronate  (cytosol)
   Genes: 1182737.3.2425_56.peg

125. O-Desmethylepigalantamine Glucuronide beta-glucuronidase
   H2O + O-Desmethylepigalantamine Glucuronide → D-glucuronate + O-Desmethylepigalantamine  (cytosol)
   Genes: 1182737.3.2425_56.peg

126. O-Desmethylgalantamine Glucuronide beta-glucuronidase
   H2O + O-Desmethylgalantamine Glucuronide → D-glucuronate + O-Desmethylgalantamine  (cytosol)
   Genes: 1182737.3.2425_56.peg

127. Etravarine Monohydroxylated Glucuronide (M7) beta-glucuronidase
   H2O + Etravarine Monohydroxylated Glucuronide (M7) → D-glucuronate + H+ + Etravarine Monohydroxylated (M1, M2, M3)  (cytosol)
   Genes: 1182737.3.2425_56.peg

128. Phenobarbital O-Glucuronide beta-glucuronidase
   H2O + Phenobarbital O-Glucuronide → D-glucuronate + P-Hydroxyphenobarbital  (cytosol)
   Genes: 1182737.3.2425_56.peg

129. 3-(3-Hydroxyphenyl)Propionate Glucuronide beta-glucuronidase
   H2O + 3-(3-Hydroxyphenyl)Propionate Glucuronide → D-glucuronate + p-hydroxyphenylpropionic acid  (cytosol)
   Genes: 1182737.3.2425_56.peg

130. Phenacetin Glucuronide beta-glucuronidase
   H2O + Phenacetin Glucuronide → N-Hydroxylated Phenacetin + D-glucuronate  (cytosol)
   Genes: 1182737.3.2425_56.peg

131. Probenecid Acyl Beta-D-Glucuronide beta-glucuronidase
   H2O + Probenecid Acyl Beta-D-Glucuronide → D-glucuronate + H+ + Probenecid  (cytosol)
   Genes: 1182737.3.2425_56.peg

132. Prontosil Glucuronide beta-glucuronidase
   H2O + Prontosil Glucuronide → D-glucuronate + Prontosil  (cytosol)
   Genes: 1182737.3.2425_56.peg

133. Propranolol Glucuronide beta-glucuronidase
   H2O + Propranolol Glucuronide → D-glucuronate + Propranolol  (cytosol)
   Genes: 1182737.3.2425_56.peg

134. Paroxetine Mii Glucuronide beta-glucuronidase
   H2O + Paroxetine Mii Glucuronide → D-glucuronate + H+ + Paroxetine Mii  (cytosol)
   Genes: 1182737.3.2425_56.peg

135. Paroxetine Mi Glucuronide beta-glucuronidase
   H2O + Paroxetine Mi Glucuronide → D-glucuronate + H+ + Paroxetine Mi  (cytosol)
   Genes: 1182737.3.2425_56.peg

136. pitavastatin-glucuronide beta-glucuronidase
   2 H2O + pitavastatin-glucuronide → 2 D-glucuronate + 2 H+ + pitavastatin  (cytosol)
   Genes: 1182737.3.2425_56.peg

137. pravastatin glucuronide beta-glucuronidase
   H2O + pravastatin glucuronide → D-glucuronate + pravastatin  (cytosol)
   Genes: 1182737.3.2425_56.peg

138. Lactam N-Glucuronide Of R406 beta-glucuronidase
   H2O + Lactam N-Glucuronide Of R406 → D-glucuronate + H+ + R406  (cytosol)
   Genes: 1182737.3.2425_56.peg

139. Glucuronide R529 beta-glucuronidase
   H2O + Glucuronide R529 → D-glucuronate + H+ + R529  (cytosol)
   Genes: 1182737.3.2425_56.peg

140. Regorafenib-glucuronide beta-glucuronidase
   H2O + regorafenib-N-ß-glucuronide → D-glucuronate + H+ + Regorafenib  (cytosol)
   Genes: 1182737.3.2425_56.peg

141. Repaglinide Acyl-Beta-D-Glucuronide beta-glucuronidase
   H2O + Repaglinide Acyl-Beta-D-Glucuronide → D-glucuronate + H+ + Repaglinide  (cytosol)
   Genes: 1182737.3.2425_56.peg

142. SKF 104557 Carbamyl Glucuronide beta-glucuronidase
   H2O + SKF 104557 Carbamyl Glucuronide → CO2 + D-glucuronate + H+ + SKF 104557 (N-Despropyl Ropinirole)  (cytosol)
   Genes: 1182737.3.2425_56.peg

143. SKF 96990 Glucuronide beta-glucuronidase
   H2O + SKF 96990 Glucuronide → D-glucuronate + SKF 96990  (cytosol)
   Genes: 1182737.3.2425_56.peg

144. SKF 89124 Glucuronide beta-glucuronidase
   H2O + SKF 89124 Glucuronide → D-glucuronate + Hydroxy Ropinirole  (cytosol)
   Genes: 1182737.3.2425_56.peg

145. rosuvastatin-glucuronide beta-glucuronidase
   2 H2O + rosuvastatin-glucuronide → 2 D-glucuronate + 2 H+ + rosuvastatin  (cytosol)
   Genes: 1182737.3.2425_56.peg

146. R-6-Hydroxywarfarin Glucuronate beta-glucuronidase
   R-6-Hydroxywarfarin Glucuronate + H2O → R-6-Hydroxywarfarin + D-glucuronate + 2 H+  (cytosol)
   Genes: 1182737.3.2425_56.peg

147. R-7-Hydroxy Warfarin Glucuronate beta-glucuronidase
   R-7-Hydroxy Warfarin Glucuronate + H2O → R-7-Hydroxywarfarin + D-glucuronate + 2 H+  (cytosol)
   Genes: 1182737.3.2425_56.peg

148. R-8-Hydroxywarfarin Glucuronate beta-glucuronidase
   R-8-Hydroxywarfarin Glucuronate + H2O → R-8-Hydroxywarfarin + D-glucuronate + 2 H+  (cytosol)
   Genes: 1182737.3.2425_56.peg

149. SCH 488128 beta-glucuronidase
   H2O + SCH 488128 → Ezetimibe + D-glucuronate  (cytosol)
   Genes: 1182737.3.2425_56.peg

150. SCH 57871 Glucuronide beta-glucuronidase
   H2O + SCH 57871 Glucuronide → D-glucuronate + SCH 57871  (cytosol)
   Genes: 1182737.3.2425_56.peg

151. Selenate reductase (2-demethylmenaquinone), periplasmatic
   2-Demethylmenaquinol 8 [cytosol] + selenate [periplasm] → 2-Demethylmenaquinone 8 [cytosol] + H2O [periplasm] + selenite [periplasm]

152. Selenate reductase (Menaquinol), periplasmatic
   Menaquinol 8 [cytosol] + selenate [periplasm] → H2O [periplasm] + Menaquinone 8 [cytosol] + selenite [periplasm]

153. Nw 1689 Acyl Glucuronide beta-glucuronidase
   H2O + Nw 1689 Acyl Glucuronide → D-glucuronate + H+ + Nw 1689 (N-Dealkylated Safinamide)  (cytosol)
   Genes: 1182737.3.2425_56.peg

154. Sulfathiazole Glucuronide beta-glucuronidase
   H2O + Sulfathiazole Glucuronide → D-glucuronate + Sulfathiazole  (cytosol)
   Genes: 1182737.3.2425_56.peg

155. simvastatin-acyl-glucuronide beta-glucuronidase
   H2O + simvastatin-acyl-glucuronide → D-glucuronate + H+ + simvastatin dihydroxy acid form  (cytosol)
   Genes: 1182737.3.2425_56.peg

156. 2-Sulfamoylacetylphenol Glucuronide beta-glucuronidase
   H2O + 2-Sulfamoylacetylphenol Glucuronide → D-glucuronate + H+ + 2-Sulfamoylacetylphenol  (cytosol)
   Genes: 1182737.3.2425_56.peg

157. SN38 glucuronide beta-glucuronidase
   H2O + SN38 glucuronide → D-glucuronate + H+ + SN-38  (cytosol)
   Genes: 1182737.3.2425_56.peg

158. Sulfinpyrazone Glucuronide beta-glucuronidase
   H2O + Sulfinpyrazone Glucuronide → D-glucuronate + Sulfinpyrazone  (cytosol)
   Genes: 1182737.3.2425_56.peg

159. Sulfinpyrazone Sulfone Glucuronide beta-glucuronidase
   H2O + Sulfinpyrazone Sulfone Glucuronide → D-glucuronate + Sulfinpyrazone Sulfone  (cytosol)
   Genes: 1182737.3.2425_56.peg

160. Sitagliptin M3 (Ether Glucuronide Conjugate Of A Hydroxylated Derivative) beta-glucuronidase
   H2O + Sitagliptin M3 (Ether Glucuronide Conjugate Of A Hydroxylated Derivative) → D-glucuronate + Sitagliptin  (cytosol)
   Genes: 1182737.3.2425_56.peg

161. Sitagliptin M4 (N-Carbomyl Glucuronide Conjugate) beta-glucuronidase
   H2O + H+ + Sitagliptin M4 (N-Carbomyl Glucuronide Conjugate) → CO2 + D-glucuronate + Sitagliptin  (cytosol)
   Genes: 1182737.3.2425_56.peg

162. S-4-Hydroxywarfarin Glucuronate beta-glucuronidase
   S-4-Hydroxywarfarin Glucuronate + H2O → S-4-Hydroxywarfarin + D-glucuronate + 2 H+  (cytosol)
   Genes: 1182737.3.2425_56.peg

163. S-6-Hydroxywarfarin Glucuronate beta-glucuronidase
   S-6-Hydroxywarfarin Glucuronate + H2O → S-6-Hydroxywarfarin + D-glucuronate + 2 H+  (cytosol)
   Genes: 1182737.3.2425_56.peg

164. N-(2-Methyl-3-Chlorophenyl)-Anthranilic Acid beta-glucuronidase
   H2O + N-(2-Methyl-3-Chlorophenyl)-Anthranilic Acid → D-glucuronate + H+ + Tolfenamic Acid  (cytosol)
   Genes: 1182737.3.2425_56.peg

165. Troglitazone Glucuronide beta-glucuronidase
   H2O + Troglitazone Glucuronide → D-glucuronate + Troglitazone  (cytosol)
   Genes: 1182737.3.2425_56.peg

166. NAD(P) transhydrogenase, periplasmatic, EC 1.6.1.1
   2 H+ [periplasm] + NADH [cytosol] + NADP+ [cytosol] → 2 H+ [cytosol] + NAD+ [cytosol] + NADPH [cytosol]

167. N-(2-Hydroxymethyl-3-Chlorophenyl)-Anthranilic Acid beta-glucuronidase
   H2O + N-(2-Hydroxymethyl-3-Chlorophenyl)-Anthranilic Acid → D-glucuronate + H+ + Tolfenamic Acid 2  (cytosol)
   Genes: 1182737.3.2425_56.peg

168. N-(2-Hydroxymethyl-3-Chloro-4-Hydroxyphenyl)-Anthranilic Acid beta-glucuronidase
   H2O + N-(2-Hydroxymethyl-3-Chloro-4-Hydroxyphenyl)-Anthranilic Acid → D-glucuronate + H+ + Tolfenamic Acid 2A  (cytosol)
   Genes: 1182737.3.2425_56.peg

169. N-(2-Formyl-3-Chlorophenyl) Anthranilic Acid beta-glucuronidase
   H2O + N-(2-Formyl-3-Chlorophenyl) Anthranilic Acid → D-glucuronate + H+ + Tolfenamic Acid 3  (cytosol)
   Genes: 1182737.3.2425_56.peg

170. Tolfenamic Acid M4A beta-glucuronidase
   H2O + Tolfenamic Acid M4A → D-glucuronate + H+ + Tolfenamic Acid 1A  (cytosol)
   Genes: 1182737.3.2425_56.peg

171. N-(2-Methyl-3- Chloro-4-Hydroxyphenyl)-Anthranilic Acid beta-glucuronidase
   H2O + N-(2-Methyl-3- Chloro-4-Hydroxyphenyl)-Anthranilic Acid → D-glucuronate + H+ + Tolfenamic Acid 1A  (cytosol)
   Genes: 1182737.3.2425_56.peg

172. Tolfenamic Acid M5A beta-glucuronidase
   H2O + Tolfenamic Acid M5A → D-glucuronate + Tolfenamic Acid 1B  (cytosol)
   Genes: 1182737.3.2425_56.peg

173. Tolfenamic Acid M5B beta-glucuronidase
   H2O + Tolfenamic Acid M5B → D-glucuronate + N-(2-Methyl-3-Chloro-5-Hydroxyphenyl)-Anthranilic Acid  (cytosol)
   Genes: 1182737.3.2425_56.peg

174. N-(2-Methyl-3-Chloro-5-Hydroxyphenyl)-Anthranilic Acid beta-glucuronidase
   H2O + N-(2-Methyl-3-Chloro-5-Hydroxyphenyl)-Anthranilic Acid → D-glucuronate + H+ + Tolfenamic Acid 1B  (cytosol)
   Genes: 1182737.3.2425_56.peg

175. N-(2-Carboxy-3-Chlorophenyl)-Anthranilic Acid beta-glucuronidase
   H2O + N-(2-Carboxy-3-Chlorophenyl)-Anthranilic Acid → D-glucuronate + H+ + Tolfenamic Acid 4  (cytosol)
   Genes: 1182737.3.2425_56.peg

176. N-(2-Methyl-3-Chloro-4-Metoxyphenyl)-Anthranilic Acid beta-glucuronidase
   H2O + N-(2-Methyl-3-Chloro-4-Metoxyphenyl)-Anthranilic Acid → D-glucuronate + H+ + Tolfenamic Acid 1X  (cytosol)
   Genes: 1182737.3.2425_56.peg

177. Telmisartan Glucuronide beta-glucuronidase
   H2O + Telmisartan Glucuronide → D-glucuronate + H+ + Telmisartan  (cytosol)
   Genes: 1182737.3.2425_56.peg

178. Tolcapone N-Acetyl Amino Glucuronide beta-glucuronidase
   H2O + Tolcapone N-Acetyl Amino Glucuronide → D-glucuronate + Tolcapone N-Acetyl Amino Metabolite  (cytosol)
   Genes: 1182737.3.2425_56.peg

179. Tolcapone Amine Glucuronide beta-glucuronidase
   H2O + Tolcapone Amine Glucuronide → D-glucuronate + Tolcapone Amine Derivative  (cytosol)
   Genes: 1182737.3.2425_56.peg

180. Tolcapone 3-Beta-D-Glucuronide beta-glucuronidase
   H2O + Tolcapone 3-Beta-D-Glucuronide → D-glucuronate + Tolcapone  (cytosol)
   Genes: 1182737.3.2425_56.peg

181. Tempol 1-O-Glucuronide And 4-O-Glucoside beta-glucuronidase
   H2O + Tempol 1-O-Glucuronide And 4-O-Glucoside → D-glucuronate + H+ + Tempol 4-O-Glucoside  (cytosol)
   Genes: 1182737.3.2425_56.peg

182. Tempol 4-O-Glucuronide beta-glucuronidase
   H2O + Tempol 4-O-Glucuronide → D-glucuronate + H+ + Tempol Hydroxylamine  (cytosol)
   Genes: 1182737.3.2425_56.peg

183. thiomethyl-sulphoxide-acetaminophen-glucuronide beta-glucuronidase
   H2O + thiomethyl-sulphoxide-acetaminophen-glucuronide → D-glucuronate + thiomethyl-sulphoxide-conjugate-acetaminophen  (cytosol)
   Genes: 1182737.3.2425_56.peg

184. Eltrombopag M3 (Glucuronide Conjugate) beta-glucuronidase
   2 S-Adenosyl-L-homocysteine + Eltrombopag M3 (Glucuronide Conjugate) + 4 H+ + 2 NADH → 2 S-Adenosyl-L-methionine + D-glucuronate + 2 NAD+ + Sb-611855 (Intermediate Of M3)  (cytosol)
   Genes: 1182737.3.2425_56.peg

185. glucuronide-conjugate of 3-methoxy-acetaminophen beta-glucuronidase
   S-Adenosyl-L-methionine + glucuronide-conjugate of 3-methoxy-acetaminophen + H2O → 3-methoxy-acetaminophen + S-Adenosyl-L-homocysteine + D-glucuronate + H+  (cytosol)
   Genes: 1182737.3.2425_56.peg

Genes: 1182737.3.2425_56.peg, 1182737.3.3110_36.peg, 1182737.3.2230_48.peg, 1182737.3.984.peg